SRR9220072.asm1 (Gibbons-Lab/2021_microbiome_course_data): Murein Recycling
Organism: an organism or community that the file does not name
22 reactions and 9 genes.
The model file names no subsystems; reactions are grouped by the subsystem or pathway that their identifiers have in BiGG, VMH, KEGG or MetaCyc, so a group may be only a fragment of its pathway.

reaction | equation | compartment | EC | gene rule | PMID
D-alanine-D-alanine dipeptidase | D-Alanyl-D-alanine + H2O → 2 D-Alanine | cytosol | 3.4.13.22 | k141_20_220 | -
L-alanyl-gamma-L-glutamate peptidase | L-alanine-L-glutamate + H2O → L-Alanine + L-Glutamate | cytosol | 3.4.13.18 | - | -
Murein D,D-endopeptidase (murein3px4p) (periplasm) | H2O + Two disacharide linked murein units, tripeptide crosslinked tetrapeptide (A2pm->D-ala) (middle of chain) → Two linked disacharide tetrapeptide and tripeptide murein units (uncrosslinked, middle of chain) | periplasm | - | - | -
Murein lytic transglycosylase (murein4p3p) (periplasm) | Two linked disacharide tetrapeptide and tripeptide murein units (uncrosslinked, middle of chain) → N-Acetyl-D-glucosamine(anhydrous)N-Acetylmuramyl-tripeptide + N-Acetyl-D-glucosamine(anhydrous)N-Acetylmuramyl-tetrapeptide | periplasm | - | - | -
N-Acetyl-D-glucosamine(anhydrous)N-Acetylmuramyl-tripeptide amidase (periplasm) | N-Acetyl-D-glucosamine(anhydrous)N-Acetylmuramyl-tripeptide + H2O → L-alanine-D-glutamate-meso-2,6-diaminoheptanedioate + N-Acetyl-D-glucosamine(anhydrous)N-Acetylmuramic acid | periplasm | - | - | -
Tripeptide (LalaDgluMdap) transport via ABC system (periplasm) | L-alanine-D-glutamate-meso-2,6-diaminoheptanedioate [periplasm] + ATP [cytosol] + H2O [cytosol] → L-alanine-D-glutamate-meso-2,6-diaminoheptanedioate [cytosol] + ADP [cytosol] + H+ [cytosol] + Phosphate [cytosol] | several | - | k141_11_117 or (k141_11_117 and k141_11_119 and k141_20_338) or (k141_11_117 and k141_11_89 and k141_20_338) or (k141_11_117 and k141_19_12 and k141_20_338) or (k141_11_119 and k141_20_338 and k141_20_339) or (k141_19_12 and k141_20_338 and k141_20_339) | -
UDP-N-acetylmuramate:L-alanyl-gamma-D-glutamyl-meso-diaminopimelate ligase | L-alanine-D-glutamate-meso-2,6-diaminoheptanedioate + ATP + UDP-N-acetylmuramate → ADP + H+ + Phosphate + UDP-N-acetylmuramoyl-L-alanyl-D-gamma-glutamyl-meso-2,6-diaminopimelate | cytosol | - | k141_11_126 | -
GlcNAc-anhMurNAc transport in via proton symport (periplasm) | N-Acetyl-D-glucosamine(anhydrous)N-Acetylmuramic acid [periplasm] + H+ [periplasm] → N-Acetyl-D-glucosamine(anhydrous)N-Acetylmuramic acid [cytosol] + H+ [cytosol] | several | - | - | -
N-Acetyl-D-glucosamine(anhydrous)N-Acetylmuramyl beta -1,4-N-acetylglucosaminidase | N-Acetyl-D-glucosamine(anhydrous)N-Acetylmuramic acid + H2O → N-Acetyl-D-glucosamine + 1,6-anhydrous-N-Acetylmuramate | cytosol | - | k141_12_11 | -
N-acetylglucosamine kinase | N-Acetyl-D-glucosamine + ATP → N-Acetyl-D-glucosamine 6-phosphate + ADP + H+ | cytosol | 2.7.1.59 | - | -
1,6-anhydrous-N-Acetylmuramate kinase | 1,6-anhydrous-N-Acetylmuramate + ATP + H2O → N-acetylmuramate 6-phosphate + ADP + H+ | cytosol | - | - | -
GlcNAc-anhMurNAc tripeptide transport in via proton symport (periplasm) | N-Acetyl-D-glucosamine(anhydrous)N-Acetylmuramyl-tripeptide [periplasm] + H+ [periplasm] → N-Acetyl-D-glucosamine(anhydrous)N-Acetylmuramyl-tripeptide [cytosol] + H+ [cytosol] | several | - | - | -
N-Acetyl-D-glucosamine(anhydrous)N-Acetylmuramyl-tripeptide beta -1,4-N-acetylglucosaminidase | N-Acetyl-D-glucosamine(anhydrous)N-Acetylmuramyl-tripeptide + H2O → N-Acetyl-D-glucosamine + 1,6-anhydrous-N-Acetylmuramyl-tripeptide | cytosol | - | k141_12_11 | -
Anhydrous-N-Acetylmuramyl-tripeptide amidase | 1,6-anhydrous-N-Acetylmuramyl-tripeptide + H2O → L-alanine-D-glutamate-meso-2,6-diaminoheptanedioate + 1,6-anhydrous-N-Acetylmuramate | cytosol | - | - | -
N-Acetyl-D-glucosamine(anhydrous)N-Acetylmuramyl-tetrapeptide amidase (periplasm) | N-Acetyl-D-glucosamine(anhydrous)N-Acetylmuramyl-tetrapeptide + H2O → L-alanine-D-glutamate-meso-2,6-diaminoheptanedioate-D-alanine + N-Acetyl-D-glucosamine(anhydrous)N-Acetylmuramic acid | periplasm | - | - | -
Tetrapeptide (LalaDgluMdapDala) transport via ABC system (periplasm) | L-alanine-D-glutamate-meso-2,6-diaminoheptanedioate-D-alanine [periplasm] + ATP [cytosol] + H2O [cytosol] → L-alanine-D-glutamate-meso-2,6-diaminoheptanedioate-D-alanine [cytosol] + ADP [cytosol] + H+ [cytosol] + Phosphate [cytosol] | several | - | k141_11_117 or (k141_11_117 and k141_11_119 and k141_20_338) or (k141_11_117 and k141_11_89 and k141_20_338) or (k141_11_117 and k141_19_12 and k141_20_338) or (k141_11_119 and k141_20_338 and k141_20_339) or (k141_19_12 and k141_20_338 and k141_20_339) | -
UDP-N-acetylmuramate:L-alanyl-gamma-D-glutamyl-meso-diaminopimelate-D-alanine ligase | L-alanine-D-glutamate-meso-2,6-diaminoheptanedioate-D-alanine + ATP + UDP-N-acetylmuramate → ADP + H+ + Phosphate + UDP-N-acetylmuramoyl-L-alanyl-D-gamma-glutamyl-meso-2,6-diaminopimelate-D-alanine | cytosol | - | k141_11_126 | -
UDP-N-acetylmuramoyl-L-alanyl-D-gamma-glutamyl-meso-2,6-diaminopimelate-D-alanine L,D-carboxypeptidase | H2O + UDP-N-acetylmuramoyl-L-alanyl-D-gamma-glutamyl-meso-2,6-diaminopimelate-D-alanine → D-Alanine + UDP-N-acetylmuramoyl-L-alanyl-D-gamma-glutamyl-meso-2,6-diaminopimelate | cytosol | - | - | -
GlcNAc-anhMurNAc tetrapeptide transport in via proton symport (periplasm) | N-Acetyl-D-glucosamine(anhydrous)N-Acetylmuramyl-tetrapeptide [periplasm] + H+ [periplasm] → N-Acetyl-D-glucosamine(anhydrous)N-Acetylmuramyl-tetrapeptide [cytosol] + H+ [cytosol] | several | - | - | -
N-Acetyl-D-glucosamine(anhydrous)N-Acetylmuramyl-tetrapeptide beta -1,4-N-acetylglucosaminidase | N-Acetyl-D-glucosamine(anhydrous)N-Acetylmuramyl-tetrapeptide + H2O → N-Acetyl-D-glucosamine + 1,6-anhydrous-N-Acetylmuramyl-tetrapeptide | cytosol | - | k141_12_11 | -
Anhydrous-N-Acetylmuramyl-tetrapeptide amidase | 1,6-anhydrous-N-Acetylmuramyl-tetrapeptide + H2O → L-alanine-D-glutamate-meso-2,6-diaminoheptanedioate-D-alanine + 1,6-anhydrous-N-Acetylmuramate | cytosol | - | - | -
Murein L,D-endopeptidase (murein5px3p) (periplasm) | H2O + Two disacharide linked murein units, pentapeptide corsslinked tripeptide (A2pm->A2pm) (middle of chain) → Two linked disacharide pentapeptide and tripeptide murein units (uncrosslinked, middle of chain) | periplasm | - | - | -

Genes: k141_11_117, k141_11_119, k141_20_338, k141_11_89, k141_19_12, k141_20_339, k141_12_11, k141_20_220, k141_11_126